Phenylalanine, tyrosine and tryptophan biosynthesis in Bacteroides nordii (metagenomic species pangenome msp_0054)
Subsystem of Gut microbiome atlas model msp_0054, a genome-scale metabolic model of Bacteroides nordii (metagenomic species pangenome msp_0054). It holds 18 reactions.
The model file names no subsystems; reactions are grouped by the subsystem or pathway that their identifiers have in BiGG, VMH, KEGG or MetaCyc, so a group may be only a fragment of its pathway.

1. L-Serine hydro-lyase (adding indoleglycerol-phosphate), EC 4.2.1.20
   L-Serine + indol -> H2O + L-Tryptophan  (cytosol)

2. L-Arogenate hydro-lyase (decarboxylating), EC 4.2.1.51, 4.2.1.91
   H+ + Pretyrosine -> H2O + CO2 + L-Phenylalanine  (cytosol)

3. Phosphoenolpyruvate:D-erythrose-4-phosphate, EC 2.5.1.54, 4.1.2.15
   H2O + Phosphoenolpyruvate + D-Erythrose4-phosphate -> Phosphate + H+ + DAHP  (cytosol)

4. 2-Dehydro-3-deoxy-D-arabino-heptonate 7-phosphate phosphate-lyase, EC 4.2.3.4, 4.6.1.3
   DAHP -> Phosphate + H+ + 5-Dehydroquinate  (cytosol)

5. 3-Dehydroquinate hydro-lyase, EC 4.2.1.10
   5-Dehydroquinate -> H2O + 3-Dehydroshikimate  (cytosol)

6. Shikimate:NADP+ 5-oxidoreductase, EC 1.1.1.25, 1.1.1.282
   NADP + Shikimate <-> NADPH + H+ + 3-Dehydroshikimate  (cytosol)

7. (1S,2R)-1-C-(indol-3-yl)glycerol 3-phosphate, EC 4.1.2.8, 4.2.1.20
   Glyceraldehyde3-phosphate + indol -> Indoleglycerol phosphate  (cytosol)

8. ATP:shikimate 3-phosphotransferase, EC 2.7.1.71
   ATP + Shikimate -> ADP + 3-phosphoshikimate  (cytosol)

9. Phosphoenolpyruvate:3-phosphoshikimate, EC 2.5.1.19
   Phosphoenolpyruvate + 3-phosphoshikimate <-> Phosphate + H+ + 5-O--1-Carboxyvinyl-3-phosphoshikimate  (cytosol)

10. 5-O-(1-Carboxyvinyl)-3-phosphoshikimate phosphate-lyase, EC 4.2.3.5
   5-O--1-Carboxyvinyl-3-phosphoshikimate -> Phosphate + H+ + Chorismate  (cytosol)

11. Chorismate pyruvate-lyase (amino-accepting), EC 4.1.3.27
   NH3 + Chorismate -> H2O + Pyruvate + H+ + Anthranilate  (cytosol)

12. N-(5-Phospho-D-ribosyl)anthranilate:pyrophosphate, EC 2.4.2.18
   Anthranilate + PRPP -> PPi + N-5-phosphoribosyl-anthranilate  (cytosol)

13. N-(5-Phospho-beta-D-ribosyl)anthranilate ketol-isomerase, EC 5.3.1.24
   N-5-phosphoribosyl-anthranilate <-> 1-(2-carboxyphenylamino)-1-deoxyribulose 5-phosphate  (cytosol)

14. 1-(2-Carboxyphenylamino)-1-deoxy-D-ribulose-5-phosphate, EC 4.1.1.48
   H+ + 1-(2-carboxyphenylamino)-1-deoxyribulose 5-phosphate -> H2O + CO2 + Indoleglycerol phosphate  (cytosol)

15. Chorismate pyruvate-lyase (amino-accepting), EC 4.1.3.27
   L-Glutamine + Chorismate -> Pyruvate + L-Glutamate + H+ + Anthranilate  (cytosol)

16. Chorismate pyruvatemutase, EC 5.4.99.5
   Chorismate -> Prephenate  (cytosol)

17. Prephenate hydro-lyase (decarboxylating), EC 4.2.1.51, 4.2.1.91
   H+ + Prephenate -> H2O + CO2 + Phenylpyruvate  (cytosol)

18. Prephenate:NAD+ oxidoreductase(decarboxylating), EC 1.3.1.12, 1.3.1.43, 1.3.1.52
   NAD + Prephenate -> NADH + CO2 + p-hydroxyphenylpyruvate  (cytosol)